One subsystem of EMBL GEMs Rhizobium leguminosarum bv trifolii WSM2304, a genome-scale metabolic model of Rhizobium leguminosarum bv trifolii WSM2304: 22 reactions and 23 genes.
The model file names no subsystems; reactions are grouped by the subsystem or pathway that their identifiers have in BiGG, VMH, KEGG or MetaCyc, so a group may be only a fragment of its pathway.

1. Adenylosuccinate synthase, EC 6.3.4.4
   L-Aspartate + GTP + IMP → N6-(1,2-Dicarboxyethyl)-AMP + GDP + 2 H+ + Phosphate  (cytosol)
   Genes: WP_003590514.1 or WP_012559237.1

2. Adenylsuccinate lyase, EC 4.3.2.2
   N6-(1,2-Dicarboxyethyl)-AMP ⇌ AMP + Fumarate  (cytosol)
   Genes: WP_012557797.1

3. Adenylosuccinate lyase, EC 4.3.2.2
   (S)-2-[5-Amino-1-(5-phospho-D-ribosyl)imidazole-4-carboxamido]succinate ⇌ 5-Amino-1-(5-Phospho-D-ribosyl)imidazole-4-carboxamide + Fumarate  (cytosol)
   Genes: WP_012557797.1

4. Phosphoribosylaminoimidazolecarboxamide formyltransferase, EC 2.1.2.3
   10-Formyltetrahydrofolate + 5-Amino-1-(5-Phospho-D-ribosyl)imidazole-4-carboxamide ⇌ 5-Formamido-1-(5-phospho-D-ribosyl)imidazole-4-carboxamide + 5,6,7,8-Tetrahydrofolate  (cytosol)
   Genes: WP_012559376.1

5. IMP cyclohydrolase, EC 3.5.4.10
   H2O + IMP ⇌ 5-Formamido-1-(5-phospho-D-ribosyl)imidazole-4-carboxamide  (cytosol)
   Genes: WP_012559376.1

6. Phosphoribosylglycinamide formyltransferase, EC 2.1.2.2
   10-Formyltetrahydrofolate + N1-(5-Phospho-D-ribosyl)glycinamide ⇌ N2-Formyl-N1-(5-phospho-D-ribosyl)glycinamide + H+ + 5,6,7,8-Tetrahydrofolate  (cytosol)
   Genes: WP_012557194.1

7. Phosphoribosylformylglycinamidine synthase, EC 6.3.5.3
   ATP + N2-Formyl-N1-(5-phospho-D-ribosyl)glycinamide + L-Glutamine + H2O → ADP + 2-(Formamido)-N1-(5-phospho-D-ribosyl)acetamidine + L-Glutamate + H+ + Phosphate  (cytosol)
   Genes: WP_003586242.1 or WP_012557806.1

8. Phosphoribosylaminoimidazole synthase, EC 6.3.3.1
   ATP + 2-(Formamido)-N1-(5-phospho-D-ribosyl)acetamidine → ADP + 5-amino-1-(5-phospho-D-ribosyl)imidazole + 2 H+ + Phosphate  (cytosol)
   Genes: WP_012557195.1

9. Aspartate carbamoyltransferase, EC 2.1.3.2
   L-Aspartate + Carbamoyl phosphate → N-Carbamoyl-L-aspartate + H+ + Phosphate  (cytosol)
   Genes: WP_003587231.1

10. Dihydroorotase, EC 3.5.2.3
   (S)-Dihydroorotate + H2O ⇌ N-Carbamoyl-L-aspartate + H+  (cytosol)
   Genes: WP_012556464.1 or WP_012557350.1 or WP_041672249.1

11. CTP synthase (glutamine), EC 6.3.4.2
   ATP + L-Glutamine + H2O + UTP → ADP + CTP + L-Glutamate + 2 H+ + Phosphate  (cytosol)
   Genes: WP_012557733.1

12. Dihydoorotic acid dehydrogenase (quinone8)
   (S)-Dihydroorotate + Ubiquinone-8 → Orotate + Ubiquinol-8  (cytosol)
   Genes: WP_012556516.1

13. Orotate phosphoribosyltransferase, EC 2.4.2.10
   Orotidine 5'-phosphate + Diphosphate ⇌ Orotate + 5-Phospho-alpha-D-ribose 1-diphosphate  (cytosol)
   Genes: WP_012556469.1

14. Glutamine phosphoribosyldiphosphate amidotransferase, EC 2.4.2.14
   L-Glutamine + H2O + 5-Phospho-alpha-D-ribose 1-diphosphate → L-Glutamate + Diphosphate + 5-Phospho-beta-D-ribosylamine  (cytosol)
   Genes: WP_012557157.1

15. Phosphoribosylglycinamide synthase, EC 6.3.4.13
   ATP + Glycine + 5-Phospho-beta-D-ribosylamine ⇌ ADP + N1-(5-Phospho-D-ribosyl)glycinamide + H+ + Phosphate  (cytosol)
   Genes: WP_012556760.1 or WP_012557195.1

16. Dihydroorotic acid (menaquinone-8)
   (S)-Dihydroorotate + Menaquinone 8 → Menaquinol 8 + Orotate  (cytosol)
   Genes: WP_012556516.1

17. Dihydoorotic acid dehydrogenase  irreversible, EC 1.3.99.11
   (S)-Dihydroorotate + O2 → Hydrogen peroxide + Orotate  (cytosol)
   Genes: WP_012556516.1

18. IMP dehydrogenase, EC 1.1.1.205
   H2O + IMP + NAD+ → H+ + NADH + Xanthosine 5'-phosphate  (cytosol)
   Genes: WP_003588358.1

19. GMP synthase, EC 6.3.5.2
   ATP + Ammonium + Xanthosine 5'-phosphate → AMP + GMP + 2 H+ + Diphosphate  (cytosol)
   Genes: WP_012559630.1 or WP_012559677.1

20. GMP synthase, EC 6.3.5.2
   ATP + L-Glutamine + H2O + Xanthosine 5'-phosphate → AMP + L-Glutamate + GMP + 2 H+ + Diphosphate  (cytosol)
   Genes: WP_012559630.1 or WP_012559677.1

21. Orotidine-5'-phosphate decarboxylase, EC 4.1.1.23
   H+ + Orotidine 5'-phosphate → CO2 + UMP  (cytosol)
   Genes: WP_012559687.1

22. Phosphoribosylaminoimidazolesuccinocarboxamide synthase, EC 6.3.2.6
   5-amino-1-(5-phospho-D-ribosyl)imidazole-4-carboxylate + L-Aspartate + ATP → (S)-2-[5-Amino-1-(5-phospho-D-ribosyl)imidazole-4-carboxamido]succinate + ADP + H+ + Phosphate  (cytosol)
   Genes: WP_003568927.1 or WP_012558797.1

Subsystem: Purine and Pyrimidine Biosynthesis